One subsystem of Fischerella-sp-NIES-3754 (paromita98/RECONSTRUCTION-OF-GENOME-SCALE-METABOLIC-MODEL), a genome-scale metabolic model of an organism or community that the file does not name: 33 reactions and 18 genes.

reaction | equation | compartment | EC | gene rule | PMID
ATP:NAD+ 2'-phosphotransferase | ATP + NAD → H+ + ADP + NADP | cytosol | 2.7.1.23 | NZ_AP017305_1_3433114_3432194 or NZ_AP017305_1_5276812_5275898 | -
ATP:NADH 2'-phosphotransferase | ATP + NADH → H+ + ADP + NADPH | cytosol | 2.7.1.86, 2.7.1.96 | - | -
2,5-dioxopentanoate:NADP+ 5-oxidoreductase | H2O + NADP + 2,5-Dioxopentanoate ⇌ 2 H+ + 2-Oxoglutarate + NADPH | cytosol | 1.2.1.26 | NZ_AP017305_1_109127_107763 or NZ_AP017305_1_1502088_1500733 or NZ_AP017305_1_2874646_2876088 or NZ_AP017305_1_5547849_5546341 or NZ_AP017305_1_5583304_5581871 | -
Acetaldehyde:NAD+ oxidoreductase | H2O + NAD + Acetaldehyde → 2 H+ + NADH + Acetate | cytosol | 1.2.1.3, 1.1.1.70 | NZ_AP017305_1_109127_107772 or NZ_AP017305_1_1502088_1500733 or NZ_AP017305_1_2874649_2876100 or NZ_AP017305_1_5547849_5546341 or NZ_AP017305_1_5583298_5581862 | -
Acetaldehyde:NADP+ oxidoreductase | H2O + NADP + Acetaldehyde → 2 H+ + NADPH + Acetate | cytosol | 1.2.1.5 | NZ_AP017305_1_5583298_5581862 | -
3-aminopropanal:NAD+ oxidoreductase | 2 H+ + NADH + beta-Alanine ⇌ H2O + NAD + 3-Aminopropanal | cytosol | 1.2.1.3, 1.1.1.70 | NZ_AP017305_1_109127_107772 or NZ_AP017305_1_1502088_1500733 or NZ_AP017305_1_2874649_2876100 or NZ_AP017305_1_5547849_5546341 or NZ_AP017305_1_5583298_5581862 | -
D-Glyceraldehyde:NAD+ oxidoreductase | H2O + NAD + D-Glyceraldehyde → 2 H+ + NADH + Glycerate | cytosol | 1.2.1.3, 1.1.1.70 | NZ_AP017305_1_109127_107772 or NZ_AP017305_1_1502088_1500733 or NZ_AP017305_1_2874649_2876100 or NZ_AP017305_1_5547849_5546341 or NZ_AP017305_1_5583304_5581871 | -
4-Aminobutyraldehyde:NAD+ oxidoreductase | H2O + NADP + 4-Aminobutanal → 2 H+ + NADPH + GABA | cytosol | 1.2.1.3, 1.1.1.70 | NZ_AP017305_1_109127_107772 or NZ_AP017305_1_1502088_1500733 or NZ_AP017305_1_2874649_2876100 or NZ_AP017305_1_5547849_5546341 or NZ_AP017305_1_5583304_5581871 | -
4-aminobutanal:NAD+ 1-oxidoreductase | H2O + NAD + 4-Aminobutanal → 2 H+ + NADH + GABA | cytosol | 1.2.1.3, 1.1.1.70 | NZ_AP017305_1_109127_107772 or NZ_AP017305_1_1502088_1500733 or NZ_AP017305_1_2874649_2876100 or NZ_AP017305_1_5547849_5546341 or NZ_AP017305_1_5583304_5581871 | -
Indole-3-acetaldehyde:NAD+ oxidoreductase | H2O + NAD + Indoleacetaldehyde ⇌ 2 H+ + NADH + Indoleacetate | cytosol | 1.2.1.3, 1.1.1.70 | NZ_AP017305_1_109127_107772 or NZ_AP017305_1_1502088_1500733 or NZ_AP017305_1_2874649_2876100 or NZ_AP017305_1_5547849_5546341 or NZ_AP017305_1_5583304_5581871 | -
2-Propyn-1-al:NAD+ oxidoreductase | H2O + NAD + 2-Propyn-1-al ⇌ 2 H+ + NADH + Propynoate | cytosol | 1.2.1.3, 1.1.1.70 | NZ_AP017305_1_109127_107772 or NZ_AP017305_1_1502088_1500733 or NZ_AP017305_1_2874649_2876100 or NZ_AP017305_1_5547849_5546341 or NZ_AP017305_1_5583304_5581871 | -
D-Glucuronolactone:NAD+ oxidoreductase | 2 H2O + NAD + Glucurone → 3 H+ + NADH + D-Glucarate | cytosol | 1.2.1.3, 1.1.1.70 | NZ_AP017305_1_109127_107772 or NZ_AP017305_1_1502088_1500733 or NZ_AP017305_1_2874649_2876100 or NZ_AP017305_1_5547849_5546341 or NZ_AP017305_1_5583304_5581871 | -
4-Trimethylammoniobutanal:NAD+ 1-oxidoreductase | H2O + NAD + 4-Trimethylammoniobutanal ⇌ 2 H+ + NADH + gamma-butyrobetaine | cytosol | 1.2.1.3, 1.1.1.70 | NZ_AP017305_1_109127_107763 or NZ_AP017305_1_1502088_1500733 or NZ_AP017305_1_2874649_2876100 or NZ_AP017305_1_5547849_5546341 or NZ_AP017305_1_5583298_5581862 | -
3,4-Dihydroxyphenylacetaldehyde:NAD+ oxidoreductase | H2O + NAD + Protocatechuatealdehyde ⇌ 2 H+ + NADH + Homoprotocatechuate | cytosol | 1.2.1.3, 1.1.1.70 | NZ_AP017305_1_109127_107772 or NZ_AP017305_1_1502088_1500733 or NZ_AP017305_1_2874649_2876100 or NZ_AP017305_1_5547849_5546341 or NZ_AP017305_1_5583292_5581853 | -
(S)-Methylmalonate semialdehyde:NAD+ oxidoreductase | H2O + NAD + 3-Oxo-2-methylpropanoate ⇌ 2 H+ + NADH + Methylmalonate | cytosol | 1.2.1.3, 1.1.1.70 | NZ_AP017305_1_109127_107772 or NZ_AP017305_1_1502088_1500733 or NZ_AP017305_1_2874649_2876100 or NZ_AP017305_1_5547849_5546341 or NZ_AP017305_1_5583304_5581871 | -
Imidazole acetaldehyde:NAD+ oxidoreductase | H2O + NAD + Imidazole acetaldehyde ⇌ 2 H+ + NADH + 4-Imidazoleacetate | cytosol | 1.2.1.3, 1.1.1.70 | NZ_AP017305_1_109127_107772 or NZ_AP017305_1_1502088_1500733 or NZ_AP017305_1_2874649_2876100 or NZ_AP017305_1_5547849_5546341 or NZ_AP017305_1_5583304_5581871 | -
3alpha,7alpha-Dihydroxy-5beta-cholestan-26-al:NAD+ oxidoreductase | H2O + NAD + 3alpha,7alpha-Dihydroxy-5beta-cholestan-26-al ⇌ 2 H+ + NADH + 3alpha,7alpha-Dihydroxy-5beta-cholestanate | cytosol | 1.2.1.3, 1.1.1.70 | NZ_AP017305_1_109127_107772 or NZ_AP017305_1_1502088_1500733 or NZ_AP017305_1_2874649_2876100 or NZ_AP017305_1_5547849_5546341 or NZ_AP017305_1_5583304_5581871 | -
3,4-Dihydroxymandelaldehyde:NAD+ oxidoreductase | H2O + NAD + 3,4-Dihydroxymandelaldehyde ⇌ 2 H+ + NADH + Dihydroxymandelic acid | cytosol | 1.2.1.3, 1.1.1.70 | NZ_AP017305_1_109127_107772 or NZ_AP017305_1_1502088_1500733 or NZ_AP017305_1_2874649_2876100 or NZ_AP017305_1_5547849_5546341 or NZ_AP017305_1_5583298_5581862 | -
3-Methoxy-4-hydroxyphenylglycolaldehyde:NAD+ oxidoreductase | H2O + NAD + 3-Methoxy-4-hydroxyphenylglycolaldehyde ⇌ 2 H+ + NADH + Vanillylmandelic acid | cytosol | 1.2.1.3, 1.1.1.70 | NZ_AP017305_1_109127_107772 or NZ_AP017305_1_1502088_1500733 or NZ_AP017305_1_2874649_2876100 or NZ_AP017305_1_5547849_5546341 or NZ_AP017305_1_5583298_5581862 | -
5-Hydroxyindoleacetaldehyde:NAD+ oxidoreductase | H2O + NAD + 5-Hydroxyindoleacetaldehyde ⇌ 2 H+ + NADH + 5-Hydroxyindoleacetate | cytosol | 1.2.1.3, 1.1.1.70 | NZ_AP017305_1_109127_107772 or NZ_AP017305_1_1502088_1500733 or NZ_AP017305_1_2874649_2876100 or NZ_AP017305_1_5547849_5546341 or NZ_AP017305_1_5583304_5581871 | -
N4-Acetylaminobutanal:NAD+ oxidoreductase | H2O + NAD + N4-Acetylaminobutanal ⇌ 2 H+ + NADH + 4-Acetamidobutanoate | cytosol | 1.2.1.3, 1.1.1.70 | NZ_AP017305_1_109127_107772 or NZ_AP017305_1_1502088_1500733 or NZ_AP017305_1_2874649_2876100 or NZ_AP017305_1_5547849_5546341 or NZ_AP017305_1_5583304_5581871 | -
6-Oxohexanoate:NADP oxidoreductase | H2O + NADP + 6-Oxohexanoate ⇌ 2 H+ + NADPH + Adipate | cytosol | 1.2.1.63 | NZ_AP017305_1_5583304_5581871 | -
Chloroacetaldehyde:NAD+ oxidoreductase | H2O + NAD + 2-Chloroethanal ⇌ 2 H+ + NADH + Chloroacetic acid | cytosol | 1.2.1.3, 1.1.1.70 | NZ_AP017305_1_109127_107772 or NZ_AP017305_1_1502088_1500733 or NZ_AP017305_1_2874649_2876100 or NZ_AP017305_1_5547849_5546341 or NZ_AP017305_1_5583304_5581871 | -
Aldehyde:NAD+ oxidoreductase | H2O + NAD + Perillaldehyde ⇌ 2 H+ + NADH + Perillic acid | cytosol | 1.2.1.3, 1.1.1.70 | NZ_AP017305_1_109127_107772 or NZ_AP017305_1_1502088_1500733 or NZ_AP017305_1_2874649_2876100 or NZ_AP017305_1_5547849_5546341 or NZ_AP017305_1_5583304_5581871 | -
NADH:ubiquinone oxidoreductase | H+ + NADH + Q → NAD + QH2 | cytosol | 1.6.5.9 | (NZ_AP017305_1_1422568_1421348 or NZ_AP017305_1_3721052_3722206 or NZ_AP017305_1_4397367_4396132 or NZ_AP017305_1_58048_59544) and NZ_AP017305_1_3435834_3434923 and NZ_AP017305_1_4293958_4295202 and NZ_AP017305_1_55696_57768 | -
1-octanal dehydrogenase (NAD+) | H2O + NAD + octanal ⇌ 2 H+ + NADH + octanoate | cytosol | 1.2.1.3, 1.1.1.70 | NZ_AP017305_1_109127_107772 or NZ_AP017305_1_1502088_1500733 or NZ_AP017305_1_2874649_2876100 or NZ_AP017305_1_5547849_5546341 or NZ_AP017305_1_5583304_5581871 | -
fatty aldehyde dehydrogenase | H2O + NAD + 1-Octanal ⇌ 2 H+ + NADH + octanoate | cytosol | 1.2.1.3, 1.1.1.70 | NZ_AP017305_1_109127_107772 or NZ_AP017305_1_1502088_1500733 or NZ_AP017305_1_2874649_2876100 or NZ_AP017305_1_5547849_5546341 or NZ_AP017305_1_5583304_5581871 | -
NAD kinase (GTP) | NAD + GTP → H+ + NADP + GDP | cytosol | 2.7.1.23 | NZ_AP017305_1_3433114_3432194 or NZ_AP017305_1_5276812_5275898 | -
NAD kinase (dATP) | NAD + dATP → H+ + NADP + dADP | cytosol | 2.7.1.23 | NZ_AP017305_1_3433114_3432194 or NZ_AP017305_1_5276812_5275898 | -
NAD kinase (dGTP) | NAD + dGTP → H+ + NADP + dGDP | cytosol | 2.7.1.23 | NZ_AP017305_1_3433114_3432194 or NZ_AP017305_1_5276812_5275898 | -
NAD kinase (dCTP) | NAD + dCTP → H+ + NADP + dCDP | cytosol | 2.7.1.23 | NZ_AP017305_1_3433114_3432194 or NZ_AP017305_1_5276812_5275898 | -
NAD kinase (dTTP) | NAD + TTP → H+ + NADP + dTDP | cytosol | 2.7.1.23 | NZ_AP017305_1_3433114_3432194 or NZ_AP017305_1_5276812_5275898 | -
3-Butyn-1-al:NAD+ oxidoreductase | H2O + NAD + 3-Butyn-1-al ⇌ 2 H+ + NADH + 3-Butynoate | cytosol | 1.2.1.3, 1.1.1.70 | NZ_AP017305_1_109127_107772 or NZ_AP017305_1_1502088_1500733 or NZ_AP017305_1_2874649_2876100 or NZ_AP017305_1_5547849_5546341 or NZ_AP017305_1_5583304_5581871 | -

Genes: NZ_AP017305_1_3433114_3432194, NZ_AP017305_1_5276812_5275898, NZ_AP017305_1_109127_107763, NZ_AP017305_1_1502088_1500733, NZ_AP017305_1_2874646_2876088, NZ_AP017305_1_5547849_5546341, NZ_AP017305_1_5583304_5581871, NZ_AP017305_1_109127_107772, NZ_AP017305_1_2874649_2876100, NZ_AP017305_1_5583298_5581862, NZ_AP017305_1_5583292_5581853, NZ_AP017305_1_1422568_1421348, NZ_AP017305_1_3721052_3722206, NZ_AP017305_1_4397367_4396132, NZ_AP017305_1_58048_59544, NZ_AP017305_1_3435834_3434923, NZ_AP017305_1_4293958_4295202, NZ_AP017305_1_55696_57768

Subsystem: mitochondrial NADPH production (yeast)